Peptidoglycan biosynthesis - Microcystis sp. BLCC-F210
KEGG pathway mibl00550
Organism: Microcystis sp. BLCC-F210 (Prokaryotes > Bacteria > Cyanobacteriota > Microcystis)
Derived from the reference map by orthology, which does not show that the pathway is active here.
Only part of this genome's gene assignments is listed here.
Class: Metabolism > Glycan biosynthesis and metabolism

Reactions
UDP-N-acetyl-alpha-D-glucosamine => UDP-N-acetyl-3-(1-carboxyvinyl)-D-glucosamine. Phosphoenolpyruvate + UDP-N-acetyl-alpha-D-glucosamine <=> UDP-N-acetyl-3-(1-carboxyvinyl)-D-glucosamine + Orthophosphate (R00660, EC 2.5.1.7). Catalysed by UDP-N-acetylglucosamine 1-carboxyvinyltransferase: murA (ACE3JL_10690).
UDP-N-acetyl-3-(1-carboxyvinyl)-D-glucosamine => UDP-N-acetylmuramate. UDP-N-acetylmuramate + NAD+ <=> UDP-N-acetyl-3-(1-carboxyvinyl)-D-glucosamine + NADH + H+ (R03191, EC 1.3.1.98). Catalysed by UDP-N-acetylmuramate dehydrogenase: murB (ACE3JL_15875).
UDP-N-acetylmuramoyl-L-alanine => UDP-N-acetylmuramoyl-L-alanyl-D-glutamate. ATP + UDP-N-acetylmuramoyl-L-alanine + D-Glutamate <=> ADP + Orthophosphate + UDP-N-acetylmuramoyl-L-alanyl-D-glutamate (R02783, EC 6.3.2.9). Catalysed by UDP-N-acetylmuramoylalanine--D-glutamate ligase: murD (ACE3JL_02730).
UDP-N-acetylmuramoyl-L-alanyl-gamma-D-glutamyl-L-lysine + D-Alanyl-D-alanine => UDPMurNAc(oyl-L-Ala-D-gamma-Glu-L-Lys-D-Ala-D-Ala). ATP + UDP-N-acetylmuramoyl-L-alanyl-gamma-D-glutamyl-L-lysine + D-Alanyl-D-alanine <=> ADP + Orthophosphate + UDPMurNAc(oyl-L-Ala-D-gamma-Glu-L-Lys-D-Ala-D-Ala) (R04573, EC 6.3.2.10). Catalysed by UDP-N-acetylmuramoyl-tripeptide--D-alanyl-D-alanine ligase: murF (ACE3JL_03060).
UDPMurNAc(oyl-L-Ala-D-gamma-Glu-L-Lys-D-Ala-D-Ala) + di-trans,poly-cis-Undecaprenyl phosphate => MurAc(oyl-L-Ala-D-gamma-Glu-L-Lys-D-Ala-D-Ala)-diphospho-undecaprenol. UDPMurNAc(oyl-L-Ala-D-gamma-Glu-L-Lys-D-Ala-D-Ala) + di-trans,poly-cis-Undecaprenyl phosphate <=> UMP + MurAc(oyl-L-Ala-D-gamma-Glu-L-Lys-D-Ala-D-Ala)-diphospho-undecaprenol (R05629, EC 2.7.8.13). Catalysed by phospho-N-acetylmuramoyl-pentapeptide-transferase: mraY (ACE3JL_23155).
MurAc(oyl-L-Ala-D-gamma-Glu-L-Lys-D-Ala-D-Ala)-diphospho-undecaprenol => Undecaprenyl-diphospho-N-acetylmuramoyl-(N-acetylglucosamine)-L-alanyl-gamma-D-glutamyl-L-lysyl-D-alanyl-D-alanine. MurAc(oyl-L-Ala-D-gamma-Glu-L-Lys-D-Ala-D-Ala)-diphospho-undecaprenol + UDP-N-acetyl-alpha-D-glucosamine <=> Undecaprenyl-diphospho-N-acetylmuramoyl-(N-acetylglucosamine)-L-alanyl-gamma-D-glutamyl-L-lysyl-D-alanyl-D-alanine + UDP (R05662, EC 2.4.1.227). Catalysed by UDP-N-acetylglucosamine--N-acetylmuramyl-(pentapeptide) pyrophosphoryl-undecaprenol N-acetylglucosamine transferase: murG (ACE3JL_00290).
UDP-N-acetylmuramoyl-L-alanyl-gamma-D-glutamyl-meso-2,6-diaminopimelate + D-Alanyl-D-alanine => UDP-N-acetylmuramoyl-L-alanyl-D-glutamyl-6-carboxy-L-lysyl-D-alanyl-D-alanine. ATP + UDP-N-acetylmuramoyl-L-alanyl-gamma-D-glutamyl-meso-2,6-diaminopimelate + D-Alanyl-D-alanine <=> ADP + Orthophosphate + UDP-N-acetylmuramoyl-L-alanyl-D-glutamyl-6-carboxy-L-lysyl-D-alanyl-D-alanine (R04617, EC 6.3.2.10). Catalysed by UDP-N-acetylmuramoyl-tripeptide--D-alanyl-D-alanine ligase: murF.
UDP-N-acetylmuramoyl-L-alanyl-D-glutamyl-6-carboxy-L-lysyl-D-alanyl-D-alanine + di-trans,poly-cis-Undecaprenyl phosphate => Undecaprenyl-diphospho-N-acetylmuramoyl-L-alanyl-D-glutamyl-meso-2,6-diaminopimeloyl-D-alanyl-D-alanine. UDP-N-acetylmuramoyl-L-alanyl-D-glutamyl-6-carboxy-L-lysyl-D-alanyl-D-alanine + di-trans,poly-cis-Undecaprenyl phosphate <=> UMP + Undecaprenyl-diphospho-N-acetylmuramoyl-L-alanyl-D-glutamyl-meso-2,6-diaminopimeloyl-D-alanyl-D-alanine (R05630, EC 2.7.8.13). Catalysed by phospho-N-acetylmuramoyl-pentapeptide-transferase: mraY.
Undecaprenyl-diphospho-N-acetylmuramoyl-L-alanyl-D-glutamyl-meso-2,6-diaminopimeloyl-D-alanyl-D-alanine => Undecaprenyl-diphospho-N-acetylmuramoyl-(N-acetylglucosamine)-L-alanyl-D-glutamyl-meso-2,6-diaminopimeloyl-D-alanyl-D-alanine. Undecaprenyl-diphospho-N-acetylmuramoyl-L-alanyl-D-glutamyl-meso-2,6-diaminopimeloyl-D-alanyl-D-alanine + UDP-N-acetyl-alpha-D-glucosamine <=> Undecaprenyl-diphospho-N-acetylmuramoyl-(N-acetylglucosamine)-L-alanyl-D-glutamyl-meso-2,6-diaminopimeloyl-D-alanyl-D-alanine + UDP (R05032, EC 2.4.1.227). Catalysed by UDP-N-acetylglucosamine--N-acetylmuramyl-(pentapeptide) pyrophosphoryl-undecaprenol N-acetylglucosamine transferase: murG.
UDP-N-acetyl-3-(1-carboxyvinyl)-D-glucosamine => UDP-N-acetylmuramate. UDP-N-acetylmuramate + NADP+ <=> UDP-N-acetyl-3-(1-carboxyvinyl)-D-glucosamine + NADPH + H+ (R03192, EC 1.3.1.98). Catalysed by UDP-N-acetylmuramate dehydrogenase: murB.

Other genes on the map
ACE3JL_20840: FtsW/RodA/SpoVE family cell cycle protein [K03588; EC 2.4.99.28]
mrdA (ACE3JL_06435): penicillin-binding protein 2 [K05515; EC 3.4.16.4]
rodA (ACE3JL_20560): peptidoglycan glycosyltransferase [K05837; EC 2.4.99.28]
